One subsystem of Published model iNJ661m, a genome-scale metabolic model of Mycobacterium tuberculosis H37Rv: 1 reaction and 3 genes.
The model file names no subsystems; reactions are grouped by the subsystem or pathway that their identifiers have in BiGG, VMH, KEGG or MetaCyc, so a group may be only a fragment of its pathway.

1. carbon monoxide dehydrogenase acetyl CoA synthase 2
   Carbon-monoxide + 2 ferredoxin-oxidized-24Fe-4S + H2O <=> CO2 + 2 ferredoxin-reduced-24Fe-4S + 2 H  (cytoplasm)
   Genes: Rv0373c and Rv0374c and Rv0375c

Subsystem: Methanogenesis